De Novo Triacylglycerol Biosynthesis TG(18:1(9Z)/18:4(6Z,9Z,12Z,15Z)/20:5(5Z,8Z,11Z,14Z,17Z)) (SMP0066463, PW067473)

Organism: Mus musculus
Category: Metabolic

Summary:
A triglyceride (TG, triacylglycerol, TAG, or triacylglyceride) is an ester derived from glycerol and three fatty acids. Triglycerides are the main constituents of body fat in humans and other animals, as well as vegetable fat. They are also present in the blood to enable the bidirectional transference of adipose fat and blood glucose from the liver, and are a major component of human skin oils (Wikipedia). De novo biosynthesis of triglycerides is also known as the phosphatidic acid pathway, and it is mainly associated with the liver and adipose tissue. All membrane-localized enzymes are coloured dark green in the image. First, dihydroxyacetone phosphate (or glycerone phosphate) from glycolysis is used by the cytosolic enzyme glycerol-3-phosphate dehydrogenase [NAD(+)] to synthesize sn-glycerol 3-phosphate. Second, the mitochondrial outer membrane enzyme glycerol-3-phosphate acyltransferase esterifies an acyl-group to the sn-1 position of sn-glycerol 3-phosphate to form 1-acyl-sn-glycerol 3-phosphate (lysophosphatidic acid or LPA). The next three steps are localized to the endoplasmic reticulum membrane. The enzyme 1-acyl-sn-glycerol-3-phosphate acyltransferase converts LPA into phosphatidic acid (1,2-diacyl-sn-glycerol 3-phosphate) by esterifying an acyl-group to the sn-2 position of the glycerol backbone. Next, magnesium-dependent phosphatidate phosphatase catalyzes the conversion of phosphatidic acid into diacylglycerol. Last, the enzyme diacylglycerol O-acyltransferase synthesizes triacylglycerol from diacylglycerol and a fatty acyl-CoA.

Proteins:
Diacylglycerol O-acyltransferase 1 (Dgat1, Q9Z2A7); Glycerol-3-phosphate acyltransferase 1, mitochondrial (Gpam, Q61586); Phosphatidate phosphatase LPIN1 (Lpin1, Q91ZP3); 1-acyl-sn-glycerol-3-phosphate acyltransferase beta (Agpat2, Q8K3K7); Glycerol-3-phosphate dehydrogenase [NAD(+)], cytoplasmic (Gpd1, P13707)

Metabolites:
Coenzyme A; DG(18:1(9Z)/18:4(6Z,9Z,12Z,15Z)/0:0); Dihydroxyacetone phosphate; Eicosapentaenoyl-CoA; Glycerol 3-phosphate; Hydrogen Ion; LPA(18:1(9Z)/0:0); NAD; NADH; Oleoyl-CoA; PA(18:1(9Z)/18:4(6Z,9Z,12Z,15Z)); Phosphate; Stearidonoyl-CoA; TG(18:1(9Z)/18:4(6Z,9Z,12Z,15Z)/20:5(5Z,8Z,11Z,14Z,17Z)); Water

Reactions:
1. NADH + Dihydroxyacetone phosphate + Hydrogen Ion => NAD + Glycerol 3-phosphate; enzyme: Glycerol-3-phosphate dehydrogenase [NAD(+)], cytoplasmic (Gpd1)
2. Oleoyl-CoA + Glycerol 3-phosphate => Coenzyme A + LPA(18:1(9Z)/0:0); enzyme: Glycerol-3-phosphate acyltransferase 1, mitochondrial (Gpam)
3. Transport: LPA(18:1(9Z)/0:0) [Mitochondrial Outer Membrane] => LPA(18:1(9Z)/0:0) [Endoplasmic Reticulum Membrane]
4. LPA(18:1(9Z)/0:0) + Stearidonoyl-CoA => Coenzyme A + PA(18:1(9Z)/18:4(6Z,9Z,12Z,15Z)); enzyme: 1-acyl-sn-glycerol-3-phosphate acyltransferase beta (Agpat2)
5. Water + PA(18:1(9Z)/18:4(6Z,9Z,12Z,15Z)) => DG(18:1(9Z)/18:4(6Z,9Z,12Z,15Z)/0:0) + Phosphate; enzyme: Phosphatidate phosphatase LPIN1 (Lpin1)
6. Eicosapentaenoyl-CoA + DG(18:1(9Z)/18:4(6Z,9Z,12Z,15Z)/0:0) => Coenzyme A + TG(18:1(9Z)/18:4(6Z,9Z,12Z,15Z)/20:5(5Z,8Z,11Z,14Z,17Z)); enzyme: Diacylglycerol O-acyltransferase 1 (Dgat1)

Linked pathways:
Glycolysis via Dihydroxyacetone phosphate